Orth2011_E.coli_MetabolicNetwork (yashjonjale/iGEM-IITB): Reactions with no subsystem
Organism: Escherichia coli str. K-12 substr. MG1655
2 reactions.

1. E. coli biomass objective function (iJO1366) - WT - with 53.95 GAM estimate
   0.000223 10-Formyltetrahydrofolate [cytoplasm] + 0.000223 2-Demethylmenaquinol 8 [cytoplasm] + 2.5e-05 [2Fe-2S] iron-sulfur cluster [cytoplasm] + 0.000248 [4Fe-4S] iron-sulfur cluster [cytoplasm] + 0.000223 5-Methyltetrahydrofolate [cytoplasm] + 0.000279 Acetyl-CoA [cytoplasm] + 0.000223 Adenosylcobalamin [cytoplasm] + 0.499149 L-Alanine [cytoplasm] + 0.000223 S-Adenosyl-L-methionine [cytoplasm] + 0.28742 L-Arginine [cytoplasm] + 0.234232 L-Asparagine [cytoplasm] + 0.234232 L-Aspartate [cytoplasm] + 54.12 ATP [cytoplasm] + 0.000116 bis-molybdopterin guanine dinucleotide [cytoplasm] + 2e-06 Biotin [cytoplasm] + 0.004952 Calcium [cytoplasm] + 0.000223 chorismate [cytoplasm] + 0.004952 Chloride [cytoplasm] + 0.000168 CoA [cytoplasm] + 2.4e-05 Co2+ [cytoplasm] + 0.129799 CTP [cytoplasm] + 0.000674 Cu2+ [cytoplasm] + 0.088988 L-Cysteine [cytoplasm] + 0.024805 dATP [cytoplasm] + 0.025612 dCTP [cytoplasm] + 0.025612 dGTP [cytoplasm] + 0.024805 dTTP [cytoplasm] + 0.000223 Enterochelin [cytoplasm] + 0.000223 FAD [cytoplasm] + 0.006388 Fe2+ [cytoplasm] + 0.007428 Fe3+ [cytoplasm] + 0.255712 L-Glutamine [cytoplasm] + 0.255712 L-Glutamate [cytoplasm] + 0.595297 Glycine [cytoplasm] + 0.154187 Glycogen [cytoplasm] + 0.000223 Reduced glutathione [cytoplasm] + 0.209121 GTP [cytoplasm] + 48.7529 H2O [cytoplasm] + 0.000223 Heme O [cytoplasm] + 0.092056 L-Histidine [cytoplasm] + 0.282306 L-Isoleucine [cytoplasm] + 0.18569 potassium [cytoplasm] + 0.437778 L-Leucine [cytoplasm] + 3e-06 lipoate (protein bound) [cytoplasm] + 0.333448 L-Lysine [cytoplasm] + 3.1e-05 Malonyl-CoA [cytoplasm] + 0.149336 L-Methionine [cytoplasm] + 0.008253 magnesium [cytoplasm] + 0.000223 5,10-Methylenetetrahydrofolate [cytoplasm] + 0.000658 Mn2+ [cytoplasm] + 7e-06 Molybdate [cytoplasm] + 7e-06 molybdopterin cytosine dinucleotide [cytoplasm] + 7e-06 molybdopterin guanine dinucleotide [cytoplasm] + 0.000223 Menaquinol 8 [cytoplasm] + 0.001787 NAD+ [cytoplasm] + 4.5e-05 NADH [cytoplasm] + 0.000112 NADP+ [cytoplasm] + 0.000335 NADPH [cytoplasm] + 0.012379 Ammonium [cytoplasm] + 0.000307 nickel [cytoplasm] + 0.012366 phosphatidylethanolamine (dihexadecanoyl, n-C16:0) [cytoplasm] + 0.009618 phosphatidylethanolamine (dihexadec-9enoyl, n-C16:1) [cytoplasm] + 0.004957 phosphatidylethanolamine (dioctadec-11-enoyl, n-C18:1) [cytoplasm] + 0.005707 Phosphatidylglycerol (dihexadecanoyl, n-C16:0) [cytoplasm] + 0.004439 Phosphatidylglycerol (dihexadec-9-enoyl, n-C16:1) [cytoplasm] + 0.002288 Phosphatidylglycerol (dioctadec-11-enoyl, n-C18:1) [cytoplasm] + 0.180021 L-Phenylalanine [cytoplasm] + 0.000223 Protoheme [cytoplasm] + 0.214798 L-Proline [cytoplasm] + 0.03327 Putrescine [cytoplasm] + 0.000223 Pyridoxal 5'-phosphate [cytoplasm] + 0.000223 Ubiquinol-8 [cytoplasm] + 0.000223 Riboflavin [cytoplasm] + 0.209684 L-Serine [cytoplasm] + 0.000223 Siroheme [cytoplasm] + 0.004126 Sulfate [cytoplasm] + 0.006744 Spermidine [cytoplasm] + 9.8e-05 Succinyl-CoA [cytoplasm] + 0.000223 5,6,7,8-Tetrahydrofolate [cytoplasm] + 0.000223 Thiamine diphosphate [cytoplasm] + 0.246506 L-Threonine [cytoplasm] + 0.055234 L-Tryptophan [cytoplasm] + 0.133993 L-Tyrosine [cytoplasm] + 5.5e-05 Undecaprenyl diphosphate [cytoplasm] + 0.140101 UTP [cytoplasm] + 0.411184 L-Valine [cytoplasm] + 0.000324 Zinc [cytoplasm] + 0.008151 core oligosaccharide lipid A [extracellular] + 0.002944 cardiolipin (tetrahexadecanoyl, n-C16:0) [periplasm] + 0.00229 cardiolipin (tetrahexadec-9-enoyl, n-C16:1) [periplasm] + 0.00118 cardiolipin (tetraoctadec-11-enoyl, n-C18:1) [periplasm] + 0.001345 two linked disacharide tripeptide murein units (uncrosslinked, middle of chain) [periplasm] + 0.000605 two disacharide linked murein units, tripeptide crosslinked tetrapeptide (A2pm->D-ala) (middle of chain) [periplasm] + 0.005381 two linked disacharide tetrapeptide murein units (uncrosslinked, middle of chain) [periplasm] + 0.005448 two disacharide linked murein units, tetrapeptide corsslinked tetrapeptide (A2pm->D-ala) (middle of chain) [periplasm] + 0.000673 three disacharide linked murein units (tetrapeptide crosslinked tetrapeptide (A2pm->D-ala) & tetrapeptide corsslinked tetrapeptide (A2pm->D-ala)) (middle of chain) [periplasm] + 0.031798 phosphatidylethanolamine (dihexadecanoyl, n-C16:0) [periplasm] + 0.024732 phosphatidylethanolamine (dihexadec-9enoyl, n-C16:1) [periplasm] + 0.012747 phosphatidylethanolamine (dioctadec-11-enoyl, n-C18:1) [periplasm] + 0.004892 Phosphatidylglycerol (dihexadecanoyl, n-C16:0) [periplasm] + 0.003805 Phosphatidylglycerol (dihexadec-9-enoyl, n-C16:1) [periplasm] + 0.001961 Phosphatidylglycerol (dioctadec-11-enoyl, n-C18:1) [periplasm] -> 53.95 ADP [cytoplasm] + 53.95 H+ [cytoplasm] + 53.9459 Phosphate [cytoplasm] + 0.749831 Diphosphate [cytoplasm]

2. E. coli biomass objective function (iJO1366) - core - with 53.95 GAM estimate
   0.000223 10-Formyltetrahydrofolate [cytoplasm] + 2.6e-05 [2Fe-2S] iron-sulfur cluster [cytoplasm] + 0.000223 2-Octaprenyl-6-hydroxyphenol [cytoplasm] + 0.00026 [4Fe-4S] iron-sulfur cluster [cytoplasm] + 0.513689 L-Alanine [cytoplasm] + 0.000223 S-Adenosyl-L-methionine [cytoplasm] + 0.295792 L-Arginine [cytoplasm] + 0.241055 L-Asparagine [cytoplasm] + 0.241055 L-Aspartate [cytoplasm] + 54.1248 ATP [cytoplasm] + 0.000122 bis-molybdopterin guanine dinucleotide [cytoplasm] + 2e-06 Biotin [cytoplasm] + 0.005205 Calcium [cytoplasm] + 0.005205 Chloride [cytoplasm] + 0.000576 CoA [cytoplasm] + 2.5e-05 Co2+ [cytoplasm] + 0.133508 CTP [cytoplasm] + 0.000709 Cu2+ [cytoplasm] + 0.09158 L-Cysteine [cytoplasm] + 0.026166 dATP [cytoplasm] + 0.027017 dCTP [cytoplasm] + 0.027017 dGTP [cytoplasm] + 0.026166 dTTP [cytoplasm] + 0.000223 FAD [cytoplasm] + 0.006715 Fe2+ [cytoplasm] + 0.007808 Fe3+ [cytoplasm] + 0.26316 L-Glutamine [cytoplasm] + 0.26316 L-Glutamate [cytoplasm] + 0.612638 Glycine [cytoplasm] + 0.215096 GTP [cytoplasm] + 48.6015 H2O [cytoplasm] + 0.094738 L-Histidine [cytoplasm] + 0.290529 L-Isoleucine [cytoplasm] + 0.195193 potassium [cytoplasm] + 0.450531 L-Leucine [cytoplasm] + 0.343161 L-Lysine [cytoplasm] + 0.153686 L-Methionine [cytoplasm] + 0.008675 magnesium [cytoplasm] + 0.000223 5,10-Methylenetetrahydrofolate [cytoplasm] + 0.000691 Mn2+ [cytoplasm] + 7e-06 Molybdate [cytoplasm] + 0.001831 NAD+ [cytoplasm] + 0.000447 NADP+ [cytoplasm] + 0.013013 Ammonium [cytoplasm] + 0.000323 nickel [cytoplasm] + 0.017868 phosphatidylethanolamine (dihexadecanoyl, n-C16:0) [cytoplasm] + 0.054154 phosphatidylethanolamine (dihexadec-9enoyl, n-C16:1) [cytoplasm] + 0.185265 L-Phenylalanine [cytoplasm] + 0.000223 Protoheme [cytoplasm] + 0.221055 L-Proline [cytoplasm] + 0.000223 Pyridoxal 5'-phosphate [cytoplasm] + 0.000223 Riboflavin [cytoplasm] + 0.215792 L-Serine [cytoplasm] + 0.000223 Siroheme [cytoplasm] + 0.004338 Sulfate [cytoplasm] + 0.000223 5,6,7,8-Tetrahydrofolate [cytoplasm] + 0.000223 Thiamine diphosphate [cytoplasm] + 0.253687 L-Threonine [cytoplasm] + 0.056843 L-Tryptophan [cytoplasm] + 0.137896 L-Tyrosine [cytoplasm] + 5.5e-05 Undecaprenyl diphosphate [cytoplasm] + 0.144104 UTP [cytoplasm] + 0.423162 L-Valine [cytoplasm] + 0.000341 Zinc [cytoplasm] + 0.019456 KDO(2)-lipid IV(A) [extracellular] + 0.013894 two disacharide linked murein units, pentapeptide crosslinked tetrapeptide (A2pm->D-ala) (middle of chain) [periplasm] + 0.045946 phosphatidylethanolamine (dihexadecanoyl, n-C16:0) [periplasm] + 0.02106 phosphatidylethanolamine (dihexadec-9enoyl, n-C16:1) [periplasm] -> 53.95 ADP [cytoplasm] + 53.95 H+ [cytoplasm] + 53.9457 Phosphate [cytoplasm] + 0.773903 Diphosphate [cytoplasm]